One subsystem of 374_genome (pavan-kumar-s/community_modelling), a genome-scale metabolic model of an organism or community that the file does not name: 15 reactions and 4 genes.

- H2O + CELB => 2 beta-D-Glucose in the cytosol. cellobiose glucohydrolase (EC 3.2.1.21), encoded by NODE_1_291692_290310 or NODE_1_130414_129023 or NODE_1_125438_124032 or NODE_3_365041_363662.
- H2O + CELB => 2 D-Glucose in the cytosol. cellobiose glucohydrolase (EC 3.2.1.21), encoded by NODE_1_291692_290310 or NODE_1_130414_129023 or NODE_1_125438_124032 or NODE_3_365041_363662.
- H2O + alpha-Methyl-D-glucoside <=> D-Glucose + Methanol in the cytosol. beta-glucosidase (methyl-alpha-D-glucoside) (EC 3.2.1.21), encoded by NODE_1_291692_290310 or NODE_1_130414_129023 or NODE_1_125438_124032 or NODE_3_365041_363662.
- H2O + beta-Methylglucoside <=> D-Glucose + Methanol in the cytosol. beta-glucosidase (EC 3.2.1.21), encoded by NODE_1_291692_290310 or NODE_1_130414_129023 or NODE_1_125438_124032 or NODE_3_365041_363662.
- H2O + beta-D-Glucosyl-2-coumarinate => D-Glucose + 2-Coumarinate in the cytosol. beta-D-Glucosyl-2-coumarinate glucohydrolase (EC 3.2.1.21), encoded by NODE_1_291692_290310 or NODE_1_130414_129023 or NODE_1_125438_124032 or NODE_3_365041_363662.
- H2O + D-Glucoside => D-Glucose + ROH in the cytosol. D-Glucoside glucohydrolase (EC 3.2.1.21), encoded by NODE_1_291692_290310 or NODE_1_130414_129023 or NODE_1_125438_124032 or NODE_3_365041_363662.
- H2O + Cyanoglycoside => D-Glucose + Cyanohydrin in the cytosol. Cyanoglycoside glucohydrolase (EC 3.2.1.21), encoded by NODE_1_291692_290310 or NODE_1_130414_129023 or NODE_1_125438_124032 or NODE_3_365041_363662.
- H2O + beta-Cellobiose => 2 beta-D-Glucose in the cytosol. cellobiose glucohydrolase (EC 3.2.1.21), encoded by NODE_1_291692_290310 or NODE_1_130414_129023 or NODE_1_125438_124032 or NODE_3_365041_363662.
- H2O + alpha-Cellobiose => 2 ALPHA-D-GLUCOSE in the cytosol. cellobiose glucohydrolase (EC 3.2.1.21), encoded by NODE_1_291692_290310 or NODE_1_130414_129023 or NODE_1_125438_124032 or NODE_3_365041_363662.
- H2O + Cyanoglycoside => beta-D-Glucose + Cyanohydrin in the cytosol. Cyanoglycoside glucohydrolase (EC 3.2.1.21), encoded by NODE_1_291692_290310 or NODE_1_130414_129023 or NODE_1_125438_124032 or NODE_3_365041_363662.
- H2O + Cyanoglycoside => Cyanohydrin + ALPHA-D-GLUCOSE in the cytosol. Cyanoglycoside glucohydrolase (EC 3.2.1.21), encoded by NODE_1_291692_290310 or NODE_1_130414_129023 or NODE_1_125438_124032 or NODE_3_365041_363662.
- H2O + beta-D-Glucosyl-2-coumarinate => beta-D-Glucose + 2-Coumarinate in the cytosol. beta-D-Glucosyl-2-coumarinate glucohydrolase (EC 3.2.1.21), encoded by NODE_1_291692_290310 or NODE_1_130414_129023 or NODE_1_125438_124032 or NODE_3_365041_363662.
- H2O + beta-D-Glucosyl-2-coumarinate => 2-Coumarinate + ALPHA-D-GLUCOSE in the cytosol. beta-D-Glucosyl-2-coumarinate glucohydrolase (EC 3.2.1.21), encoded by NODE_1_291692_290310 or NODE_1_130414_129023 or NODE_1_125438_124032 or NODE_3_365041_363662.
- H2O + Cellulose => beta-D-Glucose in the cytosol. 1,4-beta-D-Glucan glucohydrolase (EC 3.2.1.21), encoded by NODE_1_291692_290310 or NODE_1_130414_129023 or NODE_1_125438_124032 or NODE_3_365041_363662.
- 499 H2O + Cellulose-e0 => 500 D-Glucose in the extracellular space. Extracellular cellulose degradation (EC 3.2.1.21), encoded by NODE_1_291692_290310 or NODE_1_130414_129023 or NODE_1_125438_124032 or NODE_3_365041_363662.

Subsystem: coumarin biosynthesis (via 2-coumarate)